# Biosynthesis of secondary metabolites - Nocardia asteroides (part 2 of 3)
KEGG pathway nad01110
Organism: Nocardia asteroides (Prokaryotes > Bacteria > Actinomycetota > Nocardia)
Projected from a reference pathway through KEGG orthologs, so not all of it need apply to this organism.

[Trehalose biosynthesis, D-glucose-1P => trehalose (module M00565, partly present)]
(6) 1-alpha-D-[(1->4)-alpha-D-Glucosyl](n-1)-alpha-D-glucopyranoside <=> alpha,alpha-Trehalose. 1-alpha-D-[(1->4)-alpha-D-Glucosyl](n-1)-alpha-D-glucopyranoside + H2O <=> alpha,alpha-Trehalose + Maltodextrin (R11256, EC 3.2.1.141). Catalysed by maltooligosyltrehalose trehalohydrolase: treZ (NCTC11293_02859).

[Ornithine-ammonia cycle (module M00978, partly present)]
(1) Ammonia <=> L-Glutamine. ATP + L-Glutamate + Ammonia <=> ADP + Orthophosphate + L-Glutamine (R00253, EC 6.3.1.2). Catalysed by glutamine synthetase: glnA_1 (NCTC11293_02614), glnA_2 (NCTC11293_02631), glnA_3 (NCTC11293_03477).
(2) L-Glutamine <=> Carbamoyl phosphate. 2 ATP + L-Glutamine + HCO3- + H2O <=> 2 ADP + Orthophosphate + L-Glutamate + Carbamoyl phosphate (R00575, EC 6.3.5.5). Catalysed by carbamoyl-phosphate synthase small subunit: carA (NCTC11293_04961).
(3) Carbamoyl phosphate <=> L-Citrulline. Carbamoyl phosphate + L-Ornithine <=> Orthophosphate + L-Citrulline (R01398, EC 2.1.3.3). Catalysed by ornithine carbamoyltransferase: argF (NCTC11293_03064).
(4) L-Citrulline <=> N-(L-Arginino)succinate. ATP + L-Citrulline + L-Aspartate <=> AMP + Diphosphate + N-(L-Arginino)succinate (R01954, EC 6.3.4.5). Catalysed by argininosuccinate synthase: argG (NCTC11293_03075).
(5) N-(L-Arginino)succinate <=> L-Arginine. N-(L-Arginino)succinate <=> Fumarate + L-Arginine (R01086, EC 4.3.2.1). Catalysed by argininosuccinate lyase: argH (NCTC11293_03076).
(6) L-Arginine <=> CO2 + Ammonia. Reaction R13308. No gene is listed for this step.

[Phenylalanine biosynthesis, chorismate => phenylpyruvate => phenylalanine (module M00024, partly present)]
(1) Chorismate <=> Prephenate (R01715, EC 5.4.99.5). Catalysed by chorismate mutase: NCTC11293_06370.
(2) Prephenate <=> Phenylpyruvate. Prephenate <=> Phenylpyruvate + H2O + CO2 (R01373, EC 4.2.1.51). Catalysed by prephenate dehydratase: pheA (NCTC11293_00851).
(3) Phenylpyruvate <=> L-Phenylalanine. L-Phenylalanine + 2-Oxoglutarate <=> Phenylpyruvate + L-Glutamate (R00694, EC 2.6.1.9). Catalysed by histidinol-phosphate aminotransferase: pat_1, hisC_1, pat_2, hisC_2, hisC_3.

[Ergothioneine biosynthesis, bacteria, histidine => ergothioneine (module M01062, partly present)]
(1) L-Glutamate + L-Cysteine => gamma-L-Glutamyl-L-cysteine. ATP + L-Glutamate + L-Cysteine <=> ADP + Orthophosphate + gamma-L-Glutamyl-L-cysteine (R00894, EC 6.3.2.2). Catalysed by glutamate---cysteine ligase: gshA (NCTC11293_06261).
(2) New starting compound: L-Histidine => Hercynine. L-Histidine + 3 S-Adenosyl-L-methionine + H+ <=> Hercynine + 3 S-Adenosyl-L-homocysteine (R01169, EC 2.1.1.44). Catalysed by L-histidine Nalpha-methyltransferase: egtD (NCTC11293_06258).
(3) gamma-L-Glutamyl-L-cysteine + Hercynine => gamma-L-Glutamyl-S-(hercyn-2-yl)-L-cysteine S-oxide. Hercynine + gamma-L-Glutamyl-L-cysteine + Oxygen <=> gamma-L-Glutamyl-S-(hercyn-2-yl)-L-cysteine S-oxide + H2O (R11013, EC 1.14.99.50). Catalysed by gamma-glutamyl hercynylcysteine S-oxide synthase: egtB (NCTC11293_06260).
(4) gamma-L-Glutamyl-S-(hercyn-2-yl)-L-cysteine S-oxide => S-(Hercyn-2-yl)-L-cysteine S-oxide. gamma-L-Glutamyl-S-(hercyn-2-yl)-L-cysteine S-oxide + H2O <=> S-(Hercyn-2-yl)-L-cysteine S-oxide + L-Glutamate (R11021, EC 3.5.1.118). Catalysed by gamma-glutamyl hercynylcysteine S-oxide hydrolase: egtC_2 (NCTC11293_06259).
(5) S-(Hercyn-2-yl)-L-cysteine S-oxide => Ergothioneine. Reaction R11023. No gene is listed for this step.

[Further reactions]
- Obtusifoliol <=> 4alpha-Methyl-5alpha-ergosta-8,14,24(28)-trien-3beta-ol. Obtusifoliol + 3 [Reduced NADPH---hemoprotein reductase] + 3 Oxygen <=> 4alpha-Methyl-5alpha-ergosta-8,14,24(28)-trien-3beta-ol + Formate + 3 [Oxidized NADPH---hemoprotein reductase] + 4 H2O (R05731, EC 1.14.14.154). Catalysed by sterol 14alpha-demethylase: NCTC11293_04154.
- Lanosterol <=> 4,4-Dimethyl-5alpha-cholesta-8,14,24-trien-3beta-ol. Lanosterol + 3 [Reduced NADPH---hemoprotein reductase] + 3 Oxygen <=> 4,4-Dimethyl-5alpha-cholesta-8,14,24-trien-3beta-ol + Formate + 3 [Oxidized NADPH---hemoprotein reductase] + 4 H2O (R05640, EC 1.14.14.154). Catalysed by sterol 14alpha-demethylase: NCTC11293_04154.
- Malonyl-CoA <=> 3,5,7,9,11,13,15-Heptaoxo-hexadecanoyl-[acp]. 8 Malonyl-CoA + Acyl-carrier protein <=> 3,5,7,9,11,13,15-Heptaoxo-hexadecanoyl-[acp] + 8 CO2 + 8 CoA (R09258, EC 2.3.1.-). Catalysed by minimal PKS acyl carrier protein: NCTC11293_03460.
- 3,5,7,9,11,13,15-Heptaoxo-hexadecanoyl-[acp] <=> 7,9,12-Octaketide intermediate 1 (R09259). Catalysed by minimal PKS acyl carrier protein: NCTC11293_03460.
- Malonamoyl-[acyl-carrier protein] + Malonyl-CoA <=> 18-Carbamoyl-3,5,7,9,11,13,15,17-octaoxooctadecanoyl-[acp]. Malonamoyl-[acyl-carrier protein] + 8 Malonyl-CoA <=> 18-Carbamoyl-3,5,7,9,11,13,15,17-octaoxooctadecanoyl-[acp] + 8 CO2 + 8 CoA (R11516, EC 2.3.1.260). Catalysed by minimal PKS acyl carrier protein: NCTC11293_03460.
- Malonyl-CoA <=> 3,5,7,9,11,13,15,17,19-Nonaoxo-eicosanoyl-[acp]. 10 Malonyl-CoA + Acyl-carrier protein <=> 3,5,7,9,11,13,15,17,19-Nonaoxo-eicosanoyl-[acp] + 10 CO2 + 10 CoA (R06643, EC 2.3.1.235, 2.3.1.-). Catalysed by minimal PKS acyl carrier protein: NCTC11293_03460.
- OPC8-CoA <=> trans-2-Enoyl-OPC8-CoA. OPC8-CoA + FAD <=> trans-2-Enoyl-OPC8-CoA + FADH2 (R07888, EC 1.3.3.6). Catalysed by acyl-CoA oxidase: NCTC11293_03719.
- 3-Oxo-OPC8-CoA <=> OPC6-CoA. OPC6-CoA + Acetyl-CoA <=> CoA + 3-Oxo-OPC8-CoA (R07891, EC 2.3.1.16). Catalysed by acetyl-CoA acyltransferase: fadA_1, pcaF_2, pcaF_3, fadA_4, fadI_3.
- OPC6-CoA <=> trans-2-Enoyl-OPC6-CoA. OPC6-CoA + FAD <=> trans-2-Enoyl-OPC6-CoA + FADH2 (R07892, EC 1.3.3.6). Catalysed by acyl-CoA oxidase: NCTC11293_03719.
- 3-Oxo-OPC6-CoA <=> OPC4-CoA. OPC4-CoA + Acetyl-CoA <=> CoA + 3-Oxo-OPC6-CoA (R07895, EC 2.3.1.16). Catalysed by acetyl-CoA acyltransferase: fadA_1, pcaF_2, pcaF_3, fadA_4, fadI_3.
- OPC4-CoA <=> trans-2-Enoyl-OPC4-CoA. OPC4-CoA + FAD <=> trans-2-Enoyl-OPC4-CoA + FADH2 (R07896, EC 1.3.3.6). Catalysed by acyl-CoA oxidase: NCTC11293_03719.
- 3-Oxo-OPC4-CoA <=> (+)-7-Isojasmonic acid CoA. (+)-7-Isojasmonic acid CoA + Acetyl-CoA <=> CoA + 3-Oxo-OPC4-CoA (R07899, EC 2.3.1.16). Catalysed by acetyl-CoA acyltransferase: fadA_1, pcaF_2, pcaF_3, fadA_4, fadI_3.
- D-Ribulose 1,5-bisphosphate <=> 2-Phosphoglycolate + 3-Phospho-D-glycerate. D-Ribulose 1,5-bisphosphate + Oxygen <=> 3-Phospho-D-glycerate + 2-Phosphoglycolate (R03140, EC 4.1.1.39). Catalysed by ribulose-bisphosphate carboxylase large chain: cbbL (NCTC11293_03969); ribulose-bisphosphate carboxylase small chain: cbxSC (NCTC11293_03970).
- 2-Phosphoglycolate <=> Glycolate. 2-Phosphoglycolate + H2O <=> Glycolate + Orthophosphate (R01334, EC 3.1.3.18). Catalysed by phosphoglycolate phosphatase: NCTC11293_02233, NCTC11293_04331, phnX (NCTC11293_05310).
- Glycolate + Oxygen <=> Glyoxylate + Hydrogen peroxide (R00475, EC 1.1.3.15). Catalysed by glycolate dehydrogenase FAD-linked subunit: NCTC11293_01866.
- Hydrogen peroxide <=> Oxygen. 2 Hydrogen peroxide <=> Oxygen + 2 H2O (R00009, EC 1.11.1.6). Catalysed by catalase: katA (NCTC11293_01070), katE (NCTC11293_03226).
- Glyoxylate + L-Glutamate <=> 2-Oxoglutarate + Glycine. Glycine + 2-Oxoglutarate <=> Glyoxylate + L-Glutamate (R00372, EC 2.6.1.-). Catalysed by 2-aminoadipate transaminase: lysN (NCTC11293_01824).
- Glycine <=> L-Serine. 5,10-Methylenetetrahydrofolate + Glycine + H2O <=> Tetrahydrofolate + L-Serine (R00945, EC 2.1.2.1). Catalysed by glycine hydroxymethyltransferase: glyA1 (NCTC11293_06151).
- Glycine <=> Ammonia. Glycine + Tetrahydrofolate + NAD+ <=> 5,10-Methylenetetrahydrofolate + Ammonia + CO2 + NADH + H+ (R01221, EC 1.4.1.27). Catalysed by glycine cleavage system P protein (glycine dehydrogenase): gcvP (NCTC11293_03730); dihydrolipoyl dehydrogenase: lpd (NCTC11293_00201); glycine cleavage system T protein (aminomethyltransferase): gcvT (NCTC11293_02740); glycine cleavage system H protein: gcvH (NCTC11293_03724).
- alpha-D-Sedoheptulopyranose 7-phosphate <=> 2-epi-5-epi-Valiolone. alpha-D-Sedoheptulopyranose 7-phosphate <=> 2-epi-5-epi-Valiolone + Orthophosphate (R10937, EC 4.2.3.152). Catalysed by 2-epi-5-epi-valiolone synthase: aroB_1 (NCTC11293_02222).
- 2-epi-5-epi-Valiolone <=> 2-epi-5-epi-Valiolone 7-phosphate. ATP + 2-epi-5-epi-Valiolone <=> ADP + 2-epi-5-epi-Valiolone 7-phosphate (R11185, EC 2.7.1.188). Catalysed by 2-epi-5-epi-valiolone 7-kinase: NCTC11293_02223.
- 5-epi-Valiolone 7-phosphate <=> 5-epi-Valiolol 7-phosphate. 5-epi-Valiolone 7-phosphate + NADH + H+ <=> 5-epi-Valiolol 7-phosphate + NAD+ (R11243, EC 1.1.1.-). Catalysed by 2-epi-valiolone-7-phosphate 1-reductase: NCTC11293_02221.
- 2-Methoxy-6-all-trans-polyprenyl-1,4-benzoquinol <=> 5-Methoxy-2-methyl-3-(all-trans-polyprenyl)benzene-1,4-diol. S-Adenosyl-L-methionine + 2-Methoxy-6-all-trans-polyprenyl-1,4-benzoquinol <=> S-Adenosyl-L-homocysteine + 5-Methoxy-2-methyl-3-(all-trans-polyprenyl)benzene-1,4-diol (R09737, EC 2.1.1.201). Catalysed by demethylmenaquinone methyltransferase / 2-methoxy-6-polyprenyl-1,4-benzoquinol methylase: ubiE_1, ubiE_3.
- 3,4-Dihydroxy-L-phenylalanine <=> 4,5-seco-Dopa. 3,4-Dihydroxy-L-phenylalanine + Oxygen <=> 4,5-seco-Dopa (R08836, EC 1.13.11.-). Catalysed by 4,5-DOPA dioxygenase extradiol: ygiD (NCTC11293_05637).
- D-Fructose 6-phosphate <=> D-Mannose 6-phosphate. D-Mannose 6-phosphate <=> D-Fructose 6-phosphate (R00772, EC 5.3.1.8). Catalysed by mannose-6-phosphate isomerase: manA (NCTC11293_05931).
- D-Mannose 6-phosphate <=> D-Mannose 1-phosphate (R01818, EC 5.4.2.8). Catalysed by phosphomannomutase: NCTC11293_01815, algC (NCTC11293_05929).
- D-Mannose 1-phosphate <=> GDP-mannose. GTP + D-Mannose 1-phosphate <=> Diphosphate + GDP-mannose (R00885, EC 2.7.7.13). Catalysed by mannose-1-phosphate guanylyltransferase: glgC_1 (NCTC11293_05946).
- Anthraniloyl-CoA <=> 2-Methylquinolin-4-ol. Anthraniloyl-CoA + 2 Malonyl-CoA <=> 2-Methylquinolin-4-ol + 3 CO2 + 3 CoA (R12049, EC 2.3.1.-). Catalysed by acyl carrier protein: acpM_1 (NCTC11293_02577), acpM_2 (NCTC11293_04525), pksM_1 (NCTC11293_04583), NCTC11293_04597.
- Valienone 7-phosphate <=> Validone 7-phosphate (R11236). Catalysed by cyclitol reductase: NCTC11293_02220.
- Indoleglycerol phosphate <=> Indole. Indoleglycerol phosphate <=> Indole + D-Glyceraldehyde 3-phosphate (R02340, EC 4.2.1.20). Catalysed by tryptophan synthase alpha chain: trpA; tryptophan synthase beta chain: trpB.
- L-Methionine <=> S-Adenosyl-L-methionine. Orthophosphate + Diphosphate + S-Adenosyl-L-methionine <=> ATP + L-Methionine + H2O (R00177, EC 2.5.1.6). Catalysed by S-adenosylmethionine synthetase: metK (NCTC11293_04952).
- L-4-Hydroxyphenylglycine + L-Arginine + L-Serine <=> Nocardicin G. 5 ATP + 3 L-4-Hydroxyphenylglycine + L-Arginine + L-Serine + H2O <=> 5 AMP + 5 Diphosphate + Nocardicin G + L-4-Hydroxyphenylglycyl-L-arginine (R10880). Catalysed by MbtH protein: mbtH_1 (NCTC11293_01314), mbtH_2 (NCTC11293_06434).
- (S)-Hemiketal <=> (S)-DNPA. (S)-Hemiketal <=> (S)-DNPA + H2O (R09308, EC 4.2.1.-). Catalysed by dehydratase: NCTC11293_03432.
- Reduced FMN + NAD+ <=> FMN + NADH + H+ (R05705, EC 1.5.1.-). Catalysed by flavin reductase ActVB: hsaB_3 (NCTC11293_02475).
- 2-Hydroxy-5-methyl-1-naphthoate <=> 2,7-Dihydroxy-5-methyl-1-naphthoate. 2-Hydroxy-5-methyl-1-naphthoate + 2 Reduced ferredoxin + 2 H+ + Oxygen <=> 2,7-Dihydroxy-5-methyl-1-naphthoate + 2 Oxidized ferredoxin + H2O (R10796, EC 1.14.15.31). Catalysed by 2-hydroxy-5-methyl-1-naphthoate 7-hydroxylase: NCTC11293_03171, NCTC11293_04204, NCTC11293_05655.
- delta-Carotene <=> alpha-Carotene (R06962, EC 5.5.1.19). Catalysed by lycopene beta-cyclase: crtL_1, crtL_2.
- Malonyl-CoA <=> 6-Methylsalicylate. Acetyl-CoA + 3 Malonyl-CoA + NADPH + H+ <=> 6-Methylsalicylate + 4 CoA + 3 CO2 + NADP+ + H2O (R07253, EC 2.3.1.165). Catalysed by 6-methylsalicylic acid synthase: ppsA_4 (NCTC11293_04860).
- Fe-coproporphyrin III <=> Heme. Fe-coproporphyrin III + 2 Hydrogen peroxide <=> Heme + 2 CO2 + 4 H2O (R11522, EC 1.3.98.5). Catalysed by hydrogen peroxide-dependent heme synthase: NCTC11293_05101.
- L-Arogenate <=> L-Phenylalanine. L-Arogenate <=> L-Phenylalanine + H2O + CO2 (R00691, EC 4.2.1.51). Catalysed by prephenate dehydratase: pheA.
- O-Acetyl-L-serine + Hydrogen sulfide <=> L-Cysteine. O-Acetyl-L-serine + Hydrogen sulfide <=> L-Cysteine + Acetate (R00897, EC 2.5.1.47). Catalysed by cysteine synthase: cysK_1 (NCTC11293_00063).
- trans,trans-Farnesyl diphosphate <=> di-trans,poly-cis-Undecaprenyl diphosphate. trans,trans-Farnesyl diphosphate + 8 Isopentenyl diphosphate <=> di-trans,poly-cis-Undecaprenyl diphosphate + 8 Diphosphate (R06447, EC 2.5.1.31). Catalysed by undecaprenyl diphosphate synthase: uppS (NCTC11293_02432).
- Lanosterol <=> 4,4-Dimethyl-5alpha-cholesta-8,14,24-trien-3beta-ol. Lanosterol + 6 Reduced ferredoxin + 6 H+ + 3 Oxygen <=> 4,4-Dimethyl-5alpha-cholesta-8,14,24-trien-3beta-ol + Formate + 6 Oxidized ferredoxin + 4 H2O (R12323, EC 1.14.15.36). Catalysed by sterol 14alpha-demethylase: NCTC11293_04154.
- Acyl-carrier protein + Malonyl-CoA <=> Malonyl-[acyl-carrier protein]. Malonyl-CoA + Acyl-carrier protein <=> CoA + Malonyl-[acyl-carrier protein] (R01626, EC 2.3.1.39). Catalysed by [acyl-carrier-protein] S-malonyltransferase: fabD (NCTC11293_02576).
- Links Long-chain acyl-[acyl-carrier protein] + Malonyl-[acyl-carrier protein] and Acyl-carrier protein + Long-chain 3-oxoacyl-[acyl-carrier protein]. Long-chain acyl-[acyl-carrier protein] + Malonyl-[acyl-carrier protein] <=> Long-chain 3-oxoacyl-[acyl-carrier protein] + CO2 + Acyl-carrier protein (R13258, EC 2.3.1.293). Catalysed by meromycolic acid 3-oxoacyl-[acyl-carrier protein] synthase I: kasA_1 (NCTC11293_00291), kasA_2 (NCTC11293_02031), kasA_4 (NCTC11293_02578).
- Links Very-long-chain acyl-[acyl-carrier protein] + Malonyl-[acyl-carrier protein] and Acyl-carrier protein + Very-long-chain 3-oxoacyl-[acyl-carrier protein]. Very-long-chain acyl-[acyl-carrier protein] + Malonyl-[acyl-carrier protein] <=> Very-long-chain 3-oxoacyl-[acyl-carrier protein] + CO2 + Acyl-carrier protein (R13262, EC 2.3.1.293). Catalysed by meromycolic acid 3-oxoacyl-[acyl-carrier protein] synthase I: kasA_1, kasA_2, kasA_4.
- Ultra-long-chain mono-unsaturated acyl-[acyl-carrier protein] + Malonyl-[acyl-carrier protein] <=> Ultra-long-chain mono-unsaturated 3-oxo-fatty acyl-[acyl-carrier protein]. Ultra-long-chain mono-unsaturated acyl-[acyl-carrier protein] + Malonyl-[acyl-carrier protein] <=> Ultra-long-chain mono-unsaturated 3-oxo-fatty acyl-[acyl-carrier protein] + CO2 + Acyl-carrier protein (R13266, EC 2.3.1.293). Catalysed by meromycolic acid 3-oxoacyl-[acyl-carrier protein] synthase I: kasA_1, kasA_2, kasA_4.
- Ultra-long-chain mono-unsaturated 3-oxo-fatty acyl-[acyl-carrier protein] <=> Ultra-long-chain mono-unsaturated (3R)-3-hydroxyacyl-[acyl-carrier protein]. Ultra-long-chain mono-unsaturated (3R)-3-hydroxyacyl-[acyl-carrier protein] + NADP+ <=> Ultra-long-chain mono-unsaturated 3-oxo-fatty acyl-[acyl-carrier protein] + NADPH + H+ (R13267, EC 1.1.1.-). Catalysed by meromycolic acid 3-oxoacyl-[acyl-carrier protein] reductase: fabG1 (NCTC11293_04847).
- Ultra-long-chain mono-unsaturated trans-2-enoyl-[acyl-carrier protein] <=> Ultra-long-chain mono-unsaturated acyl-[acyl-carrier protein]. Ultra-long-chain mono-unsaturated acyl-[acyl-carrier protein] + NAD+ <=> Ultra-long-chain mono-unsaturated trans-2-enoyl-[acyl-carrier protein] + NADH + H+ (R13269, EC 1.3.1.118). Catalysed by meromycolic acid enoyl-[acyl-carrier protein] reductase: inhA (NCTC11293_04846).
- Ultra-long-chain di-unsaturated 3-oxo-fatty acyl-[acyl-carrier protein] <=> Ultra-long-chain di-unsaturated (3R)-3-hydroxyacyl-[acyl-carrier protein]. Ultra-long-chain di-unsaturated (3R)-3-hydroxyacyl-[acyl-carrier protein] + NADP+ <=> Ultra-long-chain di-unsaturated 3-oxo-fatty acyl-[acyl-carrier protein] + NADPH + H+ (R13271, EC 1.1.1.-). Catalysed by meromycolic acid 3-oxoacyl-[acyl-carrier protein] reductase: fabG1.
- Ultra-long-chain di-unsaturated trans-2-enoyl-[acyl-carrier protein] <=> Ultra-long-chain di-unsaturated acyl-[acyl-carrier protein]. Ultra-long-chain di-unsaturated acyl-[acyl-carrier protein] + NAD+ <=> Ultra-long-chain di-unsaturated trans-2-enoyl-[acyl-carrier protein] + NADH + H+ (R13273, EC 1.3.1.118). Catalysed by meromycolic acid enoyl-[acyl-carrier protein] reductase: inhA.
- Malonyl-CoA <=> 3,5-Dihydroxyphenylacetyl-CoA. 4 Malonyl-CoA <=> 3,5-Dihydroxyphenylacetyl-CoA + 3 CoA + 4 CO2 + H2O (R06625, EC 2.3.1.246). Catalysed by 3,5-dihydroxyphenylacetyl-CoA synthase: NCTC11293_04865; isomerase DpgB: scpB_2 (NCTC11293_04864); dehydration protein DpgD: caiD_10 (NCTC11293_04862).
- 3,5-Dihydroxyphenylacetyl-CoA <=> 3,5-Dihydroxyphenylglyoxylate. 3,5-Dihydroxyphenylacetyl-CoA + Oxygen <=> 3,5-Dihydroxyphenylglyoxylate + CoA (R06624, EC 1.13.11.80). Catalysed by (3,5-dihydroxyphenyl)acetyl-CoA 1,2-dioxygenase: caiD_11 (NCTC11293_04863).
- Propanoyl-CoA + Malonyl-CoA <=> 3,5,7,9,11,13,15,17,19-Nonaoxo-henicosanoyl-[acp]. Propanoyl-CoA + 9 Malonyl-CoA + Acyl-carrier protein <=> 3,5,7,9,11,13,15,17,19-Nonaoxo-henicosanoyl-[acp] + 9 CO2 + 9 CoA (R06644, EC 2.3.1.-). Catalysed by minimal PKS acyl carrier protein: NCTC11293_03460.
- Acetyl-CoA <=> Malonyl-CoA. ATP + Acetyl-CoA + HCO3- <=> ADP + Orthophosphate + Malonyl-CoA (R00742, EC 6.4.1.2). Catalysed by acetyl-CoA carboxylase, biotin carboxylase subunit: accC_2 (NCTC11293_04618); acetyl-CoA carboxylase biotin carboxyl carrier protein: accB (NCTC11293_04619); acetyl-CoA/propionyl-CoA/long-chain acyl-CoA carboxylase, biotin carboxylase, biotin carboxyl carrier protein: accA1_2 (NCTC11293_01839); acetyl-CoA/propionyl-CoA carboxylase carboxyl transferase subunit: accD5_4 (NCTC11293_02579).
- Acetaldehyde <=> Acetate. Acetaldehyde + NAD+ + H2O <=> Acetate + NADH + H+ (R00710, EC 1.2.1.3). Catalysed by aldehyde dehydrogenase (NAD+): NCTC11293_00527, NCTC11293_04149, NCTC11293_06310.
- Acetate <=> Acetyl-CoA. ATP + Acetate + CoA <=> AMP + Diphosphate + Acetyl-CoA (R00235, EC 6.2.1.1). Catalysed by acetyl-CoA synthetase: acs_1 (NCTC11293_01095), acsA_1 (NCTC11293_02849), acs_3 (NCTC11293_05361).
- Propanoyl-CoA + Acetyl-CoA <=> 2-Methylacetoacetyl-CoA. Propanoyl-CoA + Acetyl-CoA <=> CoA + 2-Methylacetoacetyl-CoA (R00927, EC 2.3.1.16). Catalysed by acetyl-CoA acyltransferase: fadA_1, pcaF_2, pcaF_3, fadA_4, fadI_3.
- cis-beta-D-Glucosyl-2-hydroxycinnamate <=> cis-2-Hydroxycinnamate. cis-beta-D-Glucosyl-2-hydroxycinnamate + H2O <=> cis-2-Hydroxycinnamate + D-Glucose (R04998, EC 3.2.1.21). Catalysed by beta-glucosidase: bglB (NCTC11293_02181); beta-glucosidase: bglA_1 (NCTC11293_03907), bglA_2 (NCTC11293_05741).
- Acetaldehyde <=> Acetate. Acetaldehyde + NADP+ + H2O <=> Acetate + NADPH + H+ (R00711, EC 1.2.1.-). Catalysed by aldehyde dehydrogenase: thcA (NCTC11293_04341), acoD (NCTC11293_06167).
- Malonyl-CoA <=> Dodecanoyl-[acyl-carrier protein]. Malonyl-CoA + Acetyl-CoA <=> Dodecanoyl-[acyl-carrier protein] (R11671). Catalysed by 3-oxoacyl-[acyl-carrier protein] reductase: fabG_1 (NCTC11293_00504), lvr_1 (NCTC11293_01259), fabG_8 (NCTC11293_02312), fabG_12 (NCTC11293_03264), fabG_15 (NCTC11293_03449), fabG_18 (NCTC11293_04178), fabG_19 (NCTC11293_04451), fabG_21 (NCTC11293_05137); [acyl-carrier-protein] S-malonyltransferase: fabD.
- Pyruvate <=> Phosphoenolpyruvate. ATP + Pyruvate + H2O <=> AMP + Phosphoenolpyruvate + Orthophosphate (R00199, EC 2.7.9.2). Catalysed by pyruvate, water dikinase: ppsA_3 (NCTC11293_03776).
- Pyruvate <=> Phosphoenolpyruvate. ATP + Pyruvate <=> ADP + Phosphoenolpyruvate (R00200, EC 2.7.1.40). Catalysed by pyruvate kinase: pyk (NCTC11293_02950).
- Pyruvate <=> Acetyl-CoA. Pyruvate + CoA + NAD+ <=> Acetyl-CoA + CO2 + NADH + H+ (R00209, EC 1.2.1.104). Catalysed by pyruvate dehydrogenase E1 component: aceE (NCTC11293_02574); dihydrolipoyl dehydrogenase: lpd; pyruvate dehydrogenase E2 component (dihydrolipoyllysine-residue acetyltransferase): dlaT (NCTC11293_02722).
- Oxaloacetate <=> Phosphoenolpyruvate. GTP + Oxaloacetate <=> GDP + Phosphoenolpyruvate + CO2 (R00431, EC 4.1.1.32). Catalysed by phosphoenolpyruvate carboxykinase (GTP): pckG (NCTC11293_00531).
- Oxaloacetate <=> Phosphoenolpyruvate. ITP + Oxaloacetate <=> IDP + Phosphoenolpyruvate + CO2 (R00726, EC 4.1.1.32). Catalysed by phosphoenolpyruvate carboxykinase (GTP): pckG.
- Sinapyl alcohol <=> Syringyl lignin (R03919, EC 1.11.1.21). Catalysed by catalase-peroxidase: katG2 (NCTC11293_04145).
- Dopamine <=> 3,4-Dihydroxyphenylacetaldehyde. Dopamine + H2O + Oxygen <=> 3,4-Dihydroxyphenylacetaldehyde + Ammonia + Hydrogen peroxide (R04300, EC 1.4.3.4). Catalysed by monoamine oxidase: puo_1 (NCTC11293_03279), puo_2 (NCTC11293_03281).
- L-Tyrosine <=> 3-(4-Hydroxyphenyl)pyruvate. L-Tyrosine + 2-Oxoglutarate <=> 3-(4-Hydroxyphenyl)pyruvate + L-Glutamate (R00734, EC 2.6.1.9). Catalysed by histidinol-phosphate aminotransferase: pat_1, hisC_1, pat_2, hisC_2, hisC_3.
- Coniferyl alcohol <=> Guaiacyl lignin (R02596, EC 1.11.1.21). Catalysed by catalase-peroxidase: katG2.
- 4-Coumaryl alcohol <=> p-Hydroxyphenyl lignin (R04007, EC 1.11.1.21). Catalysed by catalase-peroxidase: katG2.
- all-trans-Neurosporene <=> beta-Zeacarotene (R04801, EC 5.5.1.19). Catalysed by lycopene beta-cyclase: crtL_1, crtL_2.
- Isopentenyl diphosphate + Geranyl diphosphate <=> 2-cis,6-trans-Farnesyl diphosphate. Geranyl diphosphate + Isopentenyl diphosphate <=> 2-cis,6-trans-Farnesyl diphosphate + Diphosphate (R08528, EC 2.5.1.68). Catalysed by short-chain Z-isoprenyl diphosphate synthase: NCTC11293_06158.
- Dimethylallyl diphosphate <=> tRNA containing 6-isopentenyladenosine. Dimethylallyl diphosphate + tRNA adenine <=> Diphosphate + tRNA containing 6-isopentenyladenosine (R01122, EC 2.5.1.75). Catalysed by tRNA dimethylallyltransferase: miaA (NCTC11293_05186).
- Dimethylallyl diphosphate <=> 1-Hydroxy-2-methyl-2-butenyl 4-diphosphate. Dimethylallyl diphosphate + 2 Oxidized ferredoxin + H2O <=> 1-Hydroxy-2-methyl-2-butenyl 4-diphosphate + 2 Reduced ferredoxin + 2 H+ (R08210, EC 1.17.7.4). Catalysed by 4-hydroxy-3-methylbut-2-en-1-yl diphosphate reductase: ispH.
- Menaquinone <=> Menaquinol. Menaquinone + H+ + NADH <=> Menaquinol + NAD+ (R02964, EC 1.6.5.2). Catalysed by NAD(P)H dehydrogenase (quinone): kefF_1 (NCTC11293_02296), kefF_2 (NCTC11293_05010); NAD(P)H dehydrogenase (quinone): qorB_1 (NCTC11293_00197), qorB_2 (NCTC11293_03896).
- (2S,3S)-2,3-Dihydro-2,3-dihydroxybenzoate <=> 2,3-Dihydroxybenzoate. (2S,3S)-2,3-Dihydro-2,3-dihydroxybenzoate + NAD+ <=> 2,3-Dihydroxybenzoate + NADH + H+ (R01505, EC 1.3.1.28). Catalysed by 2,3-dihydro-2,3-dihydroxybenzoate dehydrogenase: entA_1 (NCTC11293_01881).
- 2,3-Dihydroxybenzoate <=> Enterochelin. 6 ATP + 3 2,3-Dihydroxybenzoate + 3 L-Serine <=> Enterochelin + 6 AMP + 6 Diphosphate (R07644, EC 6.3.2.14). Catalysed by 2,3-dihydroxybenzoate---[aryl-carrier protein] ligase: dhbE_2 (NCTC11293_01882); L-serine---[L-seryl-carrier protein] ligase: entF (NCTC11293_06435).
- Isochorismate <=> Salicylate. Isochorismate <=> Salicylate + Pyruvate (R06602, EC 4.2.99.21). Catalysed by salicylate synthetase: mbtI (NCTC11293_01413).
- Phylloquinol <=> Phylloquinone. Phylloquinone + NADH + H+ <=> Phylloquinol + NAD+ (R03816, EC 1.6.5.2). Catalysed by NAD(P)H dehydrogenase (quinone): kefF_1, kefF_2; NAD(P)H dehydrogenase (quinone): qorB_1, qorB_2.
- L-Valine <=> 3-Methyl-2-oxobutanoic acid. L-Valine + Pyruvate <=> 3-Methyl-2-oxobutanoic acid + L-Alanine (R01215, EC 2.6.1.66). Catalysed by alanine-synthesizing transaminase: NCTC11293_00438, NCTC11293_04615.
- L-Valine <=> 3-Methyl-2-oxobutanoic acid. L-Valine + H2O + NAD+ <=> 3-Methyl-2-oxobutanoic acid + Ammonia + NADH + H+ (R01434, EC 1.4.1.23). Catalysed by valine dehydrogenase (NAD+): vdh_2 (NCTC11293_05547).
- 2-Oxoglutarate <=> Succinyl-CoA. 2-Oxoglutarate + CoA + NAD+ <=> Succinyl-CoA + CO2 + NADH + H+ (R08549, EC 1.2.1.105). Catalysed by dihydrolipoyl dehydrogenase: lpd; multifunctional 2-oxoglutarate metabolism enzyme: kgd (NCTC11293_05991).
- L-Glutamate <=> 2-Oxoglutarate. 2 L-Glutamate + NADP+ <=> L-Glutamine + 2-Oxoglutarate + NADPH + H+ (R00114, EC 1.4.1.13). Catalysed by glutamate synthase (NADPH) large chain: gltB (NCTC11293_00806); glutamate synthase (NADPH) small chain: gltD (NCTC11293_00807).
- L-Glutamate <=> L-Glutamyl 5-phosphate. ATP + L-Glutamate <=> ADP + L-Glutamyl 5-phosphate (R00239, EC 2.7.2.11). Catalysed by glutamate 5-kinase: proB (NCTC11293_02341).
- L-Glutamate <=> N-Acetyl-L-glutamate. Acetyl-CoA + L-Glutamate <=> CoA + N-Acetyl-L-glutamate (R00259, EC 2.3.1.1). Catalysed by amino-acid N-acetyltransferase: argA (NCTC11293_05216); glutamate N-acetyltransferase / amino-acid N-acetyltransferase: argJ (NCTC11293_03061); N-acetylglutamate synthase: NCTC11293_00276.
- N-Acetyl-L-glutamate <=> N-Acetyl-L-glutamate 5-phosphate. ATP + N-Acetyl-L-glutamate <=> ADP + N-Acetyl-L-glutamate 5-phosphate (R02649, EC 2.7.2.8). Catalysed by acetylglutamate kinase: argB (NCTC11293_03062).
- L-Glutamate + L-Aspartate 4-semialdehyde <=> 2-Oxoglutarate + L-2,4-Diaminobutanoate (R06977, EC 2.6.1.76). Catalysed by diaminobutyrate-2-oxoglutarate transaminase: ectB (NCTC11293_04316).
- Uroporphyrinogen I <=> Coproporphyrinogen I. Uroporphyrinogen I <=> Coproporphyrinogen I + 4 CO2 (R04972, EC 4.1.1.37). Catalysed by uroporphyrinogen decarboxylase: hemE.
- Coproporphyrinogen III <=> Coproporphyrin III. Coproporphyrinogen III + 3 Oxygen <=> Coproporphyrin III + 3 Hydrogen peroxide (R04178, EC 1.3.3.15). Catalysed by protoporphyrinogen/coproporphyrinogen III oxidase: hemY.
- Protoporphyrin <=> Magnesium protoporphyrin. ATP + Protoporphyrin + Magnesium cation + H2O <=> ADP + Orthophosphate + Magnesium protoporphyrin + 2 H+ (R03877, EC 6.6.1.1). Catalysed by magnesium chelatase subunit D: bchI (NCTC11293_05282).
- Heme <=> Heme O. Heme + H2O + trans,trans-Farnesyl diphosphate <=> Heme O + Diphosphate (R07411, EC 2.5.1.141). Catalysed by heme o synthase: ctaB (NCTC11293_04907).
- Heme O <=> Heme A. Heme O + H2O + 2 Acceptor <=> Heme A + 2 Reduced acceptor (R07412, EC 1.17.99.9). Catalysed by heme a synthase: ctaA (NCTC11293_04901).
- Heme <=> Biliverdin-IX-delta. Heme + 3 Reduced acceptor + 3 Oxygen <=> Biliverdin-IX-delta + CO + Fe2+ + 3 Acceptor + 3 H2O (R11816, EC 1.14.99.58). Catalysed by heme oxygenase (biliverdin-IX-beta and delta-forming): NCTC11293_04351.
- 3-Phospho-D-glycerate <=> 3-Phospho-D-glyceroyl phosphate. ATP + 3-Phospho-D-glycerate <=> ADP + 3-Phospho-D-glyceroyl phosphate (R01512, EC 2.7.2.3). Catalysed by phosphoglycerate kinase: pgk (NCTC11293_04920).
- 3-Phospho-D-glycerate <=> 3-Phosphonooxypyruvate. 3-Phospho-D-glycerate + NAD+ <=> 3-Phosphonooxypyruvate + NADH + H+ (R01513, EC 1.1.1.95). Catalysed by D-3-phosphoglycerate dehydrogenase / 2-oxoglutarate reductase: serA_1 (NCTC11293_04779), serA_2 (NCTC11293_05439).
- L-Serine <=> Pyruvate. L-Serine <=> Pyruvate + Ammonia (R00220, EC 4.3.1.19). Catalysed by threonine dehydratase: psdht_1 (NCTC11293_02264), ilvA (NCTC11293_02861), tdcB (NCTC11293_03078), psdht_2 (NCTC11293_04319).
- L-Serine <=> O-Phospho-L-serine. O-Phospho-L-serine + H2O <=> L-Serine + Orthophosphate (R00582, EC 3.1.3.3). Catalysed by phosphoserine phosphatase: serB_2 (NCTC11293_05580).
- O-Phospho-L-serine <=> 3-Phosphonooxypyruvate. O-Phospho-L-serine + 2-Oxoglutarate <=> 3-Phosphonooxypyruvate + L-Glutamate (R04173, EC 2.6.1.52). Catalysed by phosphoserine aminotransferase: serC (NCTC11293_01457).
- L-Serine <=> L-Cysteine. L-Serine + Hydrogen sulfide <=> L-Cysteine + H2O (R00891, EC 4.2.1.22). Catalysed by cystathionine beta-synthase: cbs (NCTC11293_06193), cysM_3 (NCTC11293_06242).
- L-Serine <=> L-Cystathionine. L-Serine + L-Homocysteine <=> L-Cystathionine + H2O (R01290, EC 4.2.1.22). Catalysed by cystathionine beta-synthase: cbs, cysM_3.
- L-Homocysteine <=> L-Methionine. 5-Methyltetrahydrofolate + L-Homocysteine <=> Tetrahydrofolate + L-Methionine (R00946, EC 2.1.1.13). Catalysed by 5-methyltetrahydrofolate--homocysteine methyltransferase: metH (NCTC11293_04482).
- 2-(2'-Methylthio)ethylmalic acid <=> 3-(2'-Methylthio)ethylmalic acid (R08620, EC 4.2.1.170). Catalysed by 3-isopropylmalate/(R)-2-methylmalate dehydratase large subunit: leuC.
- 2-Oxo-5-methylthiopentanoic acid <=> Homomethionine. 2-Oxo-5-methylthiopentanoic acid + L-Amino acid <=> Homomethionine + 2-Oxo acid (R08622, EC 2.6.1.-). Catalysed by branched-chain amino acid aminotransferase: ilvE.
- L-Homocysteine <=> L-Methionine. 5-Methyltetrahydropteroyltri-L-glutamate + L-Homocysteine <=> Tetrahydropteroyltri-L-glutamate + L-Methionine (R04405, EC 2.1.1.14). Catalysed by 5-methyltetrahydropteroyltriglutamate--homocysteine methyltransferase: metE_1 (NCTC11293_00163), metE_2 (NCTC11293_05410).
- D-Glycerate <=> 2-Phospho-D-glycerate. D-Glycerate + ATP <=> 2-Phospho-D-glycerate + ADP (R08572, EC 2.7.1.165). Catalysed by glycerate 2-kinase: glxK (NCTC11293_00554).
- 2-Phospho-D-glycerate <=> Phosphoenolpyruvate. 2-Phospho-D-glycerate <=> Phosphoenolpyruvate + H2O (R00658, EC 4.2.1.11). Catalysed by enolase 1/2/3: eno (NCTC11293_06234).
- 2-Phospho-D-glycerate <=> 3-Phospho-D-glycerate (R01518, EC 5.4.2.11). Catalysed by 2,3-bisphosphoglycerate-dependent phosphoglycerate mutase: gpmA (NCTC11293_00117); 2,3-bisphosphoglycerate-dependent phosphoglycerate mutase: NCTC11293_04009.
- Ammonia <=> L-Glutamine. L-Glutamine + H2O <=> L-Glutamate + Ammonia (R00256, EC 3.5.1.2, 6.3.5.5). Catalysed by glutaminase: glsA1 (NCTC11293_05111); carbamoyl-phosphate synthase small subunit: carA; phosphoribosylformylglycinamidine synthase subunit PurQ / glutaminase: purQ (NCTC11293_01339).
- L-Proline <=> (S)-1-Pyrroline-5-carboxylate. L-Proline + NAD+ <=> (S)-1-Pyrroline-5-carboxylate + NADH + H+ (R01248, EC 1.5.1.2). Catalysed by pyrroline-5-carboxylate reductase: proC (NCTC11293_00096).
- L-Proline <=> (S)-1-Pyrroline-5-carboxylate. L-Proline + NADP+ <=> (S)-1-Pyrroline-5-carboxylate + NADPH + H+ (R01251, EC 1.5.1.2). Catalysed by pyrroline-5-carboxylate reductase: proC.
- L-Proline <=> (S)-1-Pyrroline-5-carboxylate. L-Proline + Quinone <=> (S)-1-Pyrroline-5-carboxylate + Hydroquinone (R01253, EC 1.5.5.2). Catalysed by proline dehydrogenase: fadM (NCTC11293_03602).
- ATP + Glycerol <=> ADP + sn-Glycerol 3-phosphate (R00847, EC 2.7.1.30). Catalysed by glycerol kinase: glpK_1 (NCTC11293_01763), glpK_2 (NCTC11293_01765), glpK_3 (NCTC11293_01825).
- Links sn-Glycerol 3-phosphate and Glycerol. sn-Glycerol 3-phosphate + H2O <=> Glycerol + Orthophosphate (R00841, EC 3.1.3.21). Catalysed by glycerol-1-phosphatase: yutF (NCTC11293_03113).
- Links 1-Acylglycerol and Glycerol. 1-Acylglycerol + H2O <=> Glycerol + Fatty acid (R01351, EC 3.1.1.23). Catalysed by acylglycerol lipase: ytpA_1 (NCTC11293_02625).
- Links D-Glyceraldehyde and D-Glycerate. D-Glyceraldehyde + NAD+ + H2O <=> D-Glycerate + NADH + H+ (R01752, EC 1.2.1.3). Catalysed by aldehyde dehydrogenase (NAD+): NCTC11293_00527, NCTC11293_04149, NCTC11293_06310.
- Links Triacylglycerol and 1,2-Diacyl-sn-glycerol. Triacylglycerol + H2O <=> 1,2-Diacyl-sn-glycerol + Fatty acid (R02250, EC 3.1.1.3). Catalysed by triacylglycerol lipase: estB_3 (NCTC11293_01170), estB_4 (NCTC11293_01499), estB_5 (NCTC11293_03509), estB_6 (NCTC11293_03864), estB_8 (NCTC11293_04943).
- CDP-diacylglycerol <=> Phosphatidylserine. CDP-diacylglycerol + L-Serine <=> CMP + Phosphatidylserine (R01800, EC 2.7.8.8). Catalysed by CDP-diacylglycerol---serine O-phosphatidyltransferase: NCTC11293_00252.
- Phosphatidylserine <=> Phosphatidylethanolamine. Phosphatidylserine <=> Phosphatidylethanolamine + CO2 (R02055, EC 4.1.1.65). Catalysed by phosphatidylserine decarboxylase: NCTC11293_00253.
- Phosphatidate <=> CDP-diacylglycerol. CTP + Phosphatidate <=> Diphosphate + CDP-diacylglycerol (R01799, EC 2.7.7.41). Catalysed by phosphatidate cytidylyltransferase: cdsA (NCTC11293_05337).
- Phosphatidate <=> 1-Acyl-sn-glycerol 3-phosphate. Phosphatidate + CoA <=> 1-Acyl-sn-glycerol 3-phosphate + Acyl-CoA (R02241, EC 2.3.1.51). Catalysed by 1-acyl-sn-glycerol-3-phosphate acyltransferase: NCTC11293_02760, NCTC11293_06264.
- 1,2-Diacyl-sn-glycerol <=> Phosphatidate. ATP + 1,2-Diacyl-sn-glycerol <=> ADP + Phosphatidate (R02240, EC 2.7.1.107). Catalysed by diacylglycerol kinase (ATP): dagK_1 (NCTC11293_02331).
